Reactions with no subsystem in Lactobacillus gasseri ATCC 33323
Subsystem of AGORA 1.03 Lactobacillus gasseri ATCC 33323, a genome-scale metabolic model of Lactobacillus gasseri ATCC 33323. It holds 8 reactions and 13 genes.

reaction | equation | compartment | EC | gene rule | PMID
ATPS4: ATP synthase (four protons for one ATP) | ADP [cytosol] + 4 H+ [extracellular space] + phosphate [cytosol] => ATP [cytosol] + H2O [cytosol] + 3 H+ [cytosol] | several | - | 324831.17.peg.1238 and 324831.17.peg.1236 and 324831.17.peg.1237 and 324831.17.peg.1233 and 324831.17.peg.1234 and 324831.17.peg.1235 and 324831.17.peg.1239 and 324831.17.peg.1232 | -
CYTBD: cytochrome oxidase bd (ubiquinol-8: 2 protons) | 2 H+ [cytosol] + 0.5 O2 [cytosol] + Ubiquinol-8 [cytosol] => H2O [cytosol] + 2 H+ [extracellular space] + Ubiquinone-8 [cytosol] | several | - | (324831.17.peg.1782 and 324831.17.peg.1783) or (324831.17.peg.1784 and 324831.17.peg.1785) | -
HYD1: hydrogenase (ubiquinone-8: 2 protons) | Hydrogen [cytosol] + 2 H+ [cytosol] + Ubiquinone-8 [cytosol] => 2 H+ [extracellular space] + Ubiquinol-8 [cytosol] | several | - | 324831.17.peg.1782 | -
NADH5: NADH dehydrogenase (ubiquinone-8 ) | H+ + NADH + Ubiquinone-8 => NAD+ + Ubiquinol-8 | cytosol | - | 324831.17.peg.1066 | -
NADH9: NADH dehydrogenase (demethylmenaquinone-8 & 0 protons) | 2-Demethylmenaquinone 8 + H+ + NADH => 2-Demethylmenaquinol 8 + NAD+ | cytosol | - | 324831.17.peg.1066 | -
CYTBD2: cytochrome oxidase bd (menaquinol-8: 2 protons) | 2 H+ [cytosol] + Menaquinol 8 [cytosol] + 0.5 O2 [cytosol] => H2O [cytosol] + 2 H+ [extracellular space] + Menaquinone 8 [cytosol] | several | - | 324831.17.peg.1782 or 324831.17.peg.1783 | -
NADH10: NADH dehydrogenase (menaquinone-8 & 0 protons) | H+ + Menaquinone 8 + NADH => Menaquinol 8 + NAD+ | cytosol | - | 324831.17.peg.1066 | -
biomass205 | 0.0079397 10-Formyltetrahydrofolate + 0.0079397 2-Demethylmenaquinone 8 + 0.0079397 5-Methyltetrahydrofolate + 0.0079397 acyl carrier protein + 0.0018061 Peptidoglycan polymer (n subunits) + 0.0079397 Adenosylcobalamin + 0.0018061 Anteisoheptadecanoyllipoteichoic acid (n=24), linked, unsubstituted + 0.0018061 Anteisoheptadecanoyllipoteichoic acid (n=24), linked, N-acetyl-D-glucosamine + 0.0018061 Anteisoheptadecanoyllipoteichoic acid (n=24), linked, D-alanine substituted + 0.0018061 Anteisoheptadecanoyllipoteichoic acid (n=24), linked, glucose substituted + 0.26756 L-alanine + 0.0079397 S-Adenosyl-L-methionine + 0.1934 L-argininium(1+) + 0.14833 L-asparagine + 0.14833 L-aspartate(1-) + 41.2914 ATP + 0.0079397 calcium(2+) + 0.0079397 Chloride + 0.0085871 cardiolipin (tetraoctadecanoyl, n-C18:0) + 0.0085871 cardiolipin (14-methyl-hexadecanoyl, anteiso-C17) + 0.0085871 cardiolipin (15-methyl-hexadecanoyl, iso-C17) + 0.0079397 CoA + 0.0079397 Co2+ + 0.026124 CTP + 0.0079397 Cu2+ + 0.056954 L-cysteine + 0.013437 dATP + 0.013437 dCTP + 0.013437 dGTP + DNA replication + 0.013437 dTTP + 0.0079397 FAD + 0.0079397 Fe2+ + 0.0079397 Fe3+ + 0.26101 L-glutamine + 0.26101 L-glutamate(1-) + 0.40933 Glycine + 0.0018061 glycerol teichoic acid (n=45), linked, unsubstituted + 0.0018061 glycerol teichoic acid (n=45), linked, D-ala substituted + 0.0018061 glycerol teichoic acid (n=45), linked, glucose substituted + 0.0079397 Reduced glutathione + 0.042403 GTP + 37.16 H2O + 0.081948 L-histidine + 0.0018061 Isoheptadecanoyllipoteichoic acid (n=24), linked, unsubstituted + 0.0018061 Isoheptadecanoyllipoteichoic acid (n=24), linked, N-acetyl-D-glucosamine + 0.0018061 Isoheptadecanoyllipoteichoic acid (n=24), linked, D-alanine substituted + 0.0018061 Isoheptadecanoyllipoteichoic acid (n=24), linked, glucose substituted + 0.27043 L-isoleucine + 0.0079397 potassium + 0.34746 L-leucine + 0.3237 L-lysinium(1+) + 0.1135 L-methionine + 0.0079397 magnesium + 0.0079397 Mn2+ + 0.0079397 Menaquinone 8 + 0.0079397 NAD+ + 0.0079397 NADP+ + 0.0085871 phosphatidylethanolamine (dioctadecanoyl, n-C18:0) + 0.0085871 Phosphatidylethanolamine (14-methyl-hexadecanoyl, anteiso-C17) + 0.0085871 Phosphatidylethanolamine (15-methyl-hexadecanoyl, iso-C17) + 0.0085871 Phosphatidylglycerol (dioctadecanoyl, n-C18:0) + 0.0085871 Phosphatidylglycerol (14-methyl-hexadecanoyl, anteiso-C17) + 0.0085871 Phosphatidylglycerol (15-methyl-hexadecanoyl, iso-C17) + 0.17619 L-phenylalanine + 0.0079397 Protoheme + 0.16103 L-proline + Protein biosynthesis + 0.0079397 Putrescine + 0.0079397 Pyridoxal 5-phosphate + 0.0079397 Ubiquinone-8 + 0.0079397 Riboflavin + RNA transcription + 0.21675 L-serine + 0.0079397 Siroheme + 0.0079397 sulfate + 0.0079397 Spermidine + 0.0018061 Stearoyllipoteichoic acid (n=24), linked, unsubstituted + 0.0018061 Stearoyllipoteichoic acid (n=24), linked, N-acetyl-D-glucosamine + 0.0018061 Stearoyllipoteichoic acid (n=24), linked, D-alanine substituted + 0.0018061 Stearoyllipoteichoic acid (n=24), linked, glucose substituted + 0.0018061 minor teichoic acid (acetylgalactosamine glucose phosphate, n=30) + 0.0079397 5,6,7,8-Tetrahydrofolate + 0.0079397 Thiamine diphosphate + 0.18684 L-threonine + 0.054496 L-tryptophan + 0.11104 L-tyrosine + 0.0018061 Undecaprenyl diphosphate + 0.028225 UTP + 0.30772 L-valine + 0.0079397 Zinc => 0.0072242 Peptidoglycan polymer (n-1 subunits) + 41.257 ADP + 0.0079397 apoprotein + Produced biomass + 0.0079397 Cobinamide + 0.0079397 5,6-Dimethylbenzimidazole + 41.257 H+ + 41.2491 phosphate + 0.18489 Diphosphate | cytosol | - | - | -

Genes: 324831.17.peg.1238, 324831.17.peg.1236, 324831.17.peg.1237, 324831.17.peg.1233, 324831.17.peg.1234, 324831.17.peg.1235, 324831.17.peg.1239, 324831.17.peg.1232, 324831.17.peg.1782, 324831.17.peg.1783, 324831.17.peg.1784, 324831.17.peg.1785, 324831.17.peg.1066